# Biosynthesis of secondary metabolites - Veillonella rogosae (part 1 of 2)
KEGG pathway vrg01110
Organism: Veillonella rogosae (Prokaryotes > Bacteria > other Bacillota > Veillonella)
Genes are placed on KEGG's reference pathway by orthology. The organism may not use every step.
Class: Pathway map

Valine/isoleucine biosynthesis, pyruvate => valine / 2-oxobutanoate => isoleucine (module M00019, complete in this genome)
(1) Pyruvate <=> (S)-2-Acetolactate. (S)-2-Acetolactate + CO2 <=> 2 Pyruvate (R00226, EC 2.2.1.6). Catalysed by acetolactate synthase I/II/III large subunit: ilvB (OKW85_02720), ilvB (OKW85_07475); acetolactate synthase I/III small subunit: ilvN (OKW85_02725), ilvN (OKW85_07470).
(2) (S)-2-Acetolactate <=> 3-Hydroxy-3-methyl-2-oxobutanoic acid (R05071, EC 1.1.1.86). Catalysed by ketol-acid reductoisomerase: ilvC (OKW85_07460).
(3) 3-Hydroxy-3-methyl-2-oxobutanoic acid <=> (R)-2,3-Dihydroxy-3-methylbutanoate. (R)-2,3-Dihydroxy-3-methylbutanoate + NADP+ <=> 3-Hydroxy-3-methyl-2-oxobutanoic acid + NADPH + H+ (R04440, EC 1.1.1.86). Catalysed by ketol-acid reductoisomerase: ilvC.
* Alternative to steps 2-3: (S)-2-Acetolactate => (R)-2,3-Dihydroxy-3-methylbutanoate. (R)-2,3-Dihydroxy-3-methylbutanoate + NADP+ <=> (S)-2-Acetolactate + NADPH + H+ (R04439, EC 1.1.1.86). Catalysed by ketol-acid reductoisomerase: ilvC.
(4) (R)-2,3-Dihydroxy-3-methylbutanoate <=> 3-Methyl-2-oxobutanoic acid. (R)-2,3-Dihydroxy-3-methylbutanoate <=> 3-Methyl-2-oxobutanoic acid + H2O (R04441, EC 4.2.1.9). Catalysed by dihydroxy-acid dehydratase: ilvD (OKW85_07485).
(5) 3-Methyl-2-oxobutanoic acid <=> L-Valine. L-Valine + 2-Oxoglutarate <=> 3-Methyl-2-oxobutanoic acid + L-Glutamate (R01214, EC 2.6.1.42). Catalysed by branched-chain amino acid aminotransferase: OKW85_05780.
(6) New starting compound: 2-Oxobutanoate <=> (S)-2-Aceto-2-hydroxybutanoate. Pyruvate + 2-Oxobutanoate <=> (S)-2-Aceto-2-hydroxybutanoate + CO2 (R08648, EC 2.2.1.6). Catalysed by acetolactate synthase I/II/III large subunit: ilvB; acetolactate synthase I/III small subunit: ilvN.
(7) (S)-2-Aceto-2-hydroxybutanoate <=> (R)-3-Hydroxy-3-methyl-2-oxopentanoate (R05069, EC 1.1.1.86). Catalysed by ketol-acid reductoisomerase: ilvC.
(8) (R)-3-Hydroxy-3-methyl-2-oxopentanoate <=> (R)-2,3-Dihydroxy-3-methylpentanoate. (R)-2,3-Dihydroxy-3-methylpentanoate + NADP+ <=> (R)-3-Hydroxy-3-methyl-2-oxopentanoate + NADPH + H+ (R05068, EC 1.1.1.86). Catalysed by ketol-acid reductoisomerase: ilvC.
(9) (R)-2,3-Dihydroxy-3-methylpentanoate <=> (S)-3-Methyl-2-oxopentanoic acid. (R)-2,3-Dihydroxy-3-methylpentanoate <=> (S)-3-Methyl-2-oxopentanoic acid + H2O (R05070, EC 4.2.1.9). Catalysed by dihydroxy-acid dehydratase: ilvD.
(10) (S)-3-Methyl-2-oxopentanoic acid <=> L-Isoleucine. L-Isoleucine + 2-Oxoglutarate <=> (S)-3-Methyl-2-oxopentanoic acid + L-Glutamate (R02199, EC 2.6.1.42). Catalysed by branched-chain amino acid aminotransferase: OKW85_05780.

Histidine biosynthesis, PRPP => histidine (module M00026, complete in this genome)
(1) 5-Phospho-alpha-D-ribose 1-diphosphate <=> 1-(5-Phospho-D-ribosyl)-ATP. 1-(5-Phospho-D-ribosyl)-ATP + Diphosphate <=> ATP + 5-Phospho-alpha-D-ribose 1-diphosphate (R01071, EC 2.4.2.17). Catalysed by ATP phosphoribosyltransferase: hisG (OKW85_00705).
(2) 1-(5-Phospho-D-ribosyl)-ATP <=> Phosphoribosyl-AMP. 1-(5-Phospho-D-ribosyl)-ATP + H2O <=> Phosphoribosyl-AMP + Diphosphate (R04035, EC 3.6.1.31). Catalysed by phosphoribosyl-ATP pyrophosphohydrolase: hisE (OKW85_00735).
(3) Phosphoribosyl-AMP <=> 5-(5-Phospho-D-ribosylaminoformimino)-1-(5-phosphoribosyl)-imidazole-4-carboxamide. Phosphoribosyl-AMP + H2O <=> 5-(5-Phospho-D-ribosylaminoformimino)-1-(5-phosphoribosyl)-imidazole-4-carboxamide (R04037, EC 3.5.4.19). Catalysed by phosphoribosyl-AMP cyclohydrolase: hisI (OKW85_00730).
(4) 5-(5-Phospho-D-ribosylaminoformimino)-1-(5-phosphoribosyl)-imidazole-4-carboxamide <=> N-(5'-Phospho-D-1'-ribulosylformimino)-5-amino-1-(5''-phospho-D-ribosyl)-4-imidazolecarboxamide (R04640, EC 5.3.1.16). Catalysed by phosphoribosylformimino-5-aminoimidazole carboxamide ribotide isomerase: hisA (OKW85_00720).
(5) N-(5'-Phospho-D-1'-ribulosylformimino)-5-amino-1-(5''-phospho-D-ribosyl)-4-imidazolecarboxamide <=> D-erythro-1-(Imidazol-4-yl)glycerol 3-phosphate. N-(5'-Phospho-D-1'-ribulosylformimino)-5-amino-1-(5''-phospho-D-ribosyl)-4-imidazolecarboxamide + L-Glutamine <=> D-erythro-1-(Imidazol-4-yl)glycerol 3-phosphate + 1-(5'-Phosphoribosyl)-5-amino-4-imidazolecarboxamide + L-Glutamate (R04558, EC 4.3.2.10). Catalysed by imidazole glycerol-phosphate synthase subunit HisF: hisF (OKW85_00725), hisF (OKW85_00750); imidazole glycerol-phosphate synthase subunit HisH: hisH (OKW85_00745).
(6) D-erythro-1-(Imidazol-4-yl)glycerol 3-phosphate <=> 3-(Imidazol-4-yl)-2-oxopropyl phosphate. D-erythro-1-(Imidazol-4-yl)glycerol 3-phosphate <=> 3-(Imidazol-4-yl)-2-oxopropyl phosphate + H2O (R03457, EC 4.2.1.19). Catalysed by imidazoleglycerol-phosphate dehydratase: hisB (OKW85_00715).
(7) 3-(Imidazol-4-yl)-2-oxopropyl phosphate <=> L-Histidinol phosphate. L-Histidinol phosphate + 2-Oxoglutarate <=> 3-(Imidazol-4-yl)-2-oxopropyl phosphate + L-Glutamate (R03243, EC 2.6.1.9). Catalysed by histidinol-phosphate aminotransferase: hisC (OKW85_00740).
(8) L-Histidinol phosphate <=> L-Histidinol. L-Histidinol phosphate + H2O <=> L-Histidinol + Orthophosphate (R03013, EC 3.1.3.15). Catalysed by histidinol-phosphatase (PHP family): hisJ (OKW85_00650).
(9) L-Histidinol <=> L-Histidinal. L-Histidinol + NAD+ <=> L-Histidinal + NADH + H+ (R03012, EC 1.1.1.23). Catalysed by histidinol dehydrogenase: hisD (OKW85_00710).
(10) L-Histidinal <=> L-Histidine. L-Histidinal + H2O + NAD+ <=> L-Histidine + NADH + H+ (R01163, EC 1.1.1.23). Catalysed by histidinol dehydrogenase: hisD.

Menaquinone biosynthesis, chorismate (+ polyprenyl-PP) => menaquinol (module M00116, complete in this genome)
(1) Chorismate <=> Isochorismate (R01717, EC 5.4.4.2). Catalysed by menaquinone-specific isochorismate synthase: OKW85_01945.
(2) Isochorismate <=> 2-Succinyl-5-enolpyruvyl-6-hydroxy-3-cyclohexene-1-carboxylate. Isochorismate + 2-Oxoglutarate <=> 2-Succinyl-5-enolpyruvyl-6-hydroxy-3-cyclohexene-1-carboxylate + CO2 (R08165, EC 2.2.1.9). Catalysed by 2-succinyl-5-enolpyruvyl-6-hydroxy-3-cyclohexene-1-carboxylate synthase: menD (OKW85_01950).
(3) 2-Succinyl-5-enolpyruvyl-6-hydroxy-3-cyclohexene-1-carboxylate <=> (1R,6R)-6-Hydroxy-2-succinylcyclohexa-2,4-diene-1-carboxylate. 2-Succinyl-5-enolpyruvyl-6-hydroxy-3-cyclohexene-1-carboxylate <=> (1R,6R)-6-Hydroxy-2-succinylcyclohexa-2,4-diene-1-carboxylate + Pyruvate (R08166, EC 4.2.99.20). Catalysed by 2-succinyl-6-hydroxy-2,4-cyclohexadiene-1-carboxylate synthase: menH (OKW85_01955).
(4) (1R,6R)-6-Hydroxy-2-succinylcyclohexa-2,4-diene-1-carboxylate <=> 2-Succinylbenzoate. 2-Succinylbenzoate + H2O <=> (1R,6R)-6-Hydroxy-2-succinylcyclohexa-2,4-diene-1-carboxylate (R04031, EC 4.2.1.113). Catalysed by o-succinylbenzoate synthase: menC (OKW85_01970).
(5) 2-Succinylbenzoate <=> 2-Succinylbenzoyl-CoA. ATP + 2-Succinylbenzoate + CoA <=> AMP + Diphosphate + 2-Succinylbenzoyl-CoA (R04030, EC 6.2.1.26). Catalysed by o-succinylbenzoate---CoA ligase: menE (OKW85_01965).
(6) 2-Succinylbenzoyl-CoA <=> 1,4-Dihydroxy-2-naphthoyl-CoA. 2-Succinylbenzoyl-CoA <=> 1,4-Dihydroxy-2-naphthoyl-CoA + H2O (R07263, EC 4.1.3.36). Catalysed by naphthoate synthase: menB (OKW85_01960).
(7) 1,4-Dihydroxy-2-naphthoyl-CoA <=> 1,4-Dihydroxy-2-naphthoate. 1,4-Dihydroxy-2-naphthoyl-CoA + H2O <=> 1,4-Dihydroxy-2-naphthoate + CoA (R07262, EC 3.1.2.28). Catalysed by 1,4-dihydroxy-2-naphthoyl-CoA hydrolase: OKW85_01975.
(8) 1,4-Dihydroxy-2-naphthoate + all-trans-Polyprenyl diphosphate <=> Demethylmenaquinol. all-trans-Polyprenyl diphosphate + 1,4-Dihydroxy-2-naphthoate <=> Demethylmenaquinol + Diphosphate + CO2 (R10757, EC 2.5.1.74). Catalysed by 1,4-dihydroxy-2-naphthoate polyprenyltransferase: menA (OKW85_02160).
(9) Demethylmenaquinol <=> Menaquinol. Demethylmenaquinol + S-Adenosyl-L-methionine <=> Menaquinol + S-Adenosyl-L-homocysteine (R09736, EC 2.1.1.163). Catalysed by demethylmenaquinone methyltransferase / 2-methoxy-6-polyprenyl-1,4-benzoquinol methylase: OKW85_02400.

Lysine biosynthesis, DAP aminotransferase pathway, aspartate => lysine (module M00527, complete in this genome)
(1) L-Aspartate <=> 4-Phospho-L-aspartate. ATP + L-Aspartate <=> ADP + 4-Phospho-L-aspartate (R00480, EC 2.7.2.4). Catalysed by aspartate kinase: OKW85_03810.
(2) 4-Phospho-L-aspartate <=> L-Aspartate 4-semialdehyde. L-Aspartate 4-semialdehyde + Orthophosphate + NADP+ <=> 4-Phospho-L-aspartate + NADPH + H+ (R02291, EC 1.2.1.11). Catalysed by aspartate-semialdehyde dehydrogenase: OKW85_04820.
(3) L-Aspartate 4-semialdehyde <=> (2S,4S)-4-Hydroxy-2,3,4,5-tetrahydrodipicolinate. L-Aspartate 4-semialdehyde + Pyruvate <=> (2S,4S)-4-Hydroxy-2,3,4,5-tetrahydrodipicolinate + H2O (R10147, EC 4.3.3.7). Catalysed by 4-hydroxy-tetrahydrodipicolinate synthase: dapA (OKW85_04815).
(4) (2S,4S)-4-Hydroxy-2,3,4,5-tetrahydrodipicolinate <=> 2,3,4,5-Tetrahydrodipicolinate. 2,3,4,5-Tetrahydrodipicolinate + NAD+ + H2O <=> (2S,4S)-4-Hydroxy-2,3,4,5-tetrahydrodipicolinate + NADH + H+ (R04198, EC 1.17.1.8). Catalysed by 4-hydroxy-tetrahydrodipicolinate reductase: dapB (OKW85_04825). Alternatively: 2,3,4,5-Tetrahydrodipicolinate + NADP+ + H2O <=> (2S,4S)-4-Hydroxy-2,3,4,5-tetrahydrodipicolinate + NADPH + H+ (R04199, EC 1.17.1.8). Catalysed by 4-hydroxy-tetrahydrodipicolinate reductase: dapB.
(5) 2,3,4,5-Tetrahydrodipicolinate <=> LL-2,6-Diaminoheptanedioate. LL-2,6-Diaminoheptanedioate + 2-Oxoglutarate <=> 2,3,4,5-Tetrahydrodipicolinate + L-Glutamate + H2O (R07613, EC 2.6.1.83). Catalysed by LL-diaminopimelate aminotransferase: OKW85_01735.
(6) LL-2,6-Diaminoheptanedioate <=> meso-2,6-Diaminoheptanedioate (R02735, EC 5.1.1.7). Catalysed by diaminopimelate epimerase: dapF (OKW85_08265).
(7) meso-2,6-Diaminoheptanedioate <=> L-Lysine. meso-2,6-Diaminoheptanedioate <=> L-Lysine + CO2 (R00451, EC 4.1.1.20). Catalysed by diaminopimelate decarboxylase: OKW85_04300.

Tryptophan biosynthesis, chorismate => tryptophan (module M00023, complete in this genome)
(1) Chorismate <=> Anthranilate. Chorismate + Ammonia <=> Anthranilate + Pyruvate + H2O (R00985, EC 4.1.3.27). Catalysed by anthranilate synthase component I: OKW85_00895; anthranilate synthase component II: OKW85_00900. Alternatively: Chorismate + L-Glutamine <=> Anthranilate + Pyruvate + L-Glutamate (R00986, EC 4.1.3.27). Catalysed by anthranilate synthase component I: OKW85_00895; anthranilate synthase component II: OKW85_00900.
(2) Anthranilate <=> N-(5-Phospho-D-ribosyl)anthranilate. N-(5-Phospho-D-ribosyl)anthranilate + Diphosphate <=> Anthranilate + 5-Phospho-alpha-D-ribose 1-diphosphate (R01073, EC 2.4.2.18). Catalysed by anthranilate phosphoribosyltransferase: trpD (OKW85_00905).
(3) N-(5-Phospho-D-ribosyl)anthranilate <=> 1-(2-Carboxyphenylamino)-1-deoxy-D-ribulose 5-phosphate (R03509, EC 5.3.1.24). Catalysed by indole-3-glycerol phosphate synthase / phosphoribosylanthranilate isomerase: trpCF (OKW85_00910).
(4) 1-(2-Carboxyphenylamino)-1-deoxy-D-ribulose 5-phosphate <=> Indoleglycerol phosphate. 1-(2-Carboxyphenylamino)-1-deoxy-D-ribulose 5-phosphate <=> Indoleglycerol phosphate + CO2 + H2O (R03508, EC 4.1.1.48). Catalysed by indole-3-glycerol phosphate synthase / phosphoribosylanthranilate isomerase: trpCF.
(5) Indoleglycerol phosphate <=> L-Tryptophan. L-Serine + Indoleglycerol phosphate <=> L-Tryptophan + D-Glyceraldehyde 3-phosphate + H2O (R02722, EC 4.2.1.20). Catalysed by tryptophan synthase alpha chain: trpA (OKW85_00920); tryptophan synthase beta chain: trpB (OKW85_00915).

Threonine biosynthesis, aspartate => homoserine => threonine (module M00018, complete in this genome)
(1) L-Aspartate <=> 4-Phospho-L-aspartate. Reaction R00480 (OKW85_03810), as in step 1 of module M00527.
(2) 4-Phospho-L-aspartate <=> L-Aspartate 4-semialdehyde. Reaction R02291 (OKW85_04820), as in step 2 of module M00527.
(3) L-Aspartate 4-semialdehyde <=> L-Homoserine. L-Homoserine + NAD+ <=> L-Aspartate 4-semialdehyde + NADH + H+ (R01773, EC 1.1.1.3). Catalysed by homoserine dehydrogenase: OKW85_04970. Alternatively: L-Homoserine + NADP+ <=> L-Aspartate 4-semialdehyde + NADPH + H+ (R01775, EC 1.1.1.3). Catalysed by homoserine dehydrogenase: OKW85_04970.
(4) L-Homoserine <=> O-Phospho-L-homoserine. ATP + L-Homoserine <=> ADP + O-Phospho-L-homoserine (R01771, EC 2.7.1.39). Catalysed by homoserine kinase: thrB (OKW85_04965).
(5) O-Phospho-L-homoserine <=> L-Threonine. O-Phospho-L-homoserine + H2O <=> L-Threonine + Orthophosphate (R01466, EC 4.2.3.1). Catalysed by threonine synthase: thrC (OKW85_02900).

Leucine biosynthesis, 2-oxoisovalerate => 2-oxoisocaproate (module M00432, complete in this genome)
(1) 3-Methyl-2-oxobutanoic acid + Acetyl-CoA <=> alpha-Isopropylmalate. alpha-Isopropylmalate + CoA <=> Acetyl-CoA + 3-Methyl-2-oxobutanoic acid + H2O (R01213, EC 2.3.3.13). Catalysed by 2-isopropylmalate synthase: OKW85_00455.
(2) alpha-Isopropylmalate <=> (2R,3S)-3-Isopropylmalate. alpha-Isopropylmalate <=> 2-Isopropylmaleate + H2O (R03968, EC 4.2.1.33). Catalysed by 3-isopropylmalate/(R)-2-methylmalate dehydratase large subunit: leuC (OKW85_00460); 3-isopropylmalate/(R)-2-methylmalate dehydratase small subunit: OKW85_00465. Then: (2R,3S)-3-Isopropylmalate <=> 2-Isopropylmaleate + H2O (R04001, EC 4.2.1.33). Catalysed by 3-isopropylmalate/(R)-2-methylmalate dehydratase large subunit: leuC; 3-isopropylmalate/(R)-2-methylmalate dehydratase small subunit: OKW85_00465.
(3) (2R,3S)-3-Isopropylmalate => 4-Methyl-2-oxopentanoate. (2R,3S)-3-Isopropylmalate + NAD+ <=> (2S)-2-Isopropyl-3-oxosuccinate + NADH + H+ (R04426, EC 1.1.1.85). Catalysed by 3-isopropylmalate dehydrogenase: leuB (OKW85_00470). Then: 4-Methyl-2-oxopentanoate + CO2 <=> (2S)-2-Isopropyl-3-oxosuccinate (R01652). Non-enzymatic.

Phenylalanine biosynthesis, chorismate => phenylpyruvate => phenylalanine (module M00024, complete in this genome)
(1) Chorismate <=> Prephenate (R01715, EC 5.4.99.5). Catalysed by chorismate mutase: OKW85_04975; chorismate mutase / prephenate dehydratase: OKW85_08620.
(2) Prephenate <=> Phenylpyruvate. Prephenate <=> Phenylpyruvate + H2O + CO2 (R01373, EC 4.2.1.51). Catalysed by chorismate mutase / prephenate dehydratase: OKW85_08620.
(3) Phenylpyruvate <=> L-Phenylalanine. L-Phenylalanine + 2-Oxoglutarate <=> Phenylpyruvate + L-Glutamate (R00694, EC 2.6.1.1, 2.6.1.57, 2.6.1.9). Catalysed by aspartate aminotransferase: OKW85_00320; histidinol-phosphate aminotransferase: hisC; aromatic-amino-acid transaminase: OKW85_03925.

Cysteine biosynthesis, serine => cysteine (module M00021, complete in this genome)
(1) L-Serine <=> O-Acetyl-L-serine. L-Serine + Acetyl-CoA <=> O-Acetyl-L-serine + CoA (R00586, EC 2.3.1.30). Catalysed by serine O-acetyltransferase: OKW85_00795.
(2) O-Acetyl-L-serine + Hydrogen sulfide <=> L-Cysteine. O-Acetyl-L-serine + Hydrogen sulfide <=> L-Cysteine + Acetate (R00897, EC 2.5.1.47). Catalysed by cysteine synthase: cysK (OKW85_00790), cysK (OKW85_08300).

Heme biosynthesis, plants and bacteria, glutamate => heme (module M00121, partly present)
(1) L-Glutamate <=> L-Glutamyl-tRNA(Glu). tRNA(Glu) + L-Glutamate + ATP <=> L-Glutamyl-tRNA(Glu) + Diphosphate + AMP (R05578, EC 6.1.1.17). Catalysed by glutamyl-tRNA synthetase: gluQRS (OKW85_03825).
(2) L-Glutamyl-tRNA(Glu) <=> (S)-4-Amino-5-oxopentanoate. L-Glutamyl-tRNA(Glu) + NADPH + H+ <=> (S)-4-Amino-5-oxopentanoate + tRNA(Glu) + NADP+ (R04109, EC 1.2.1.70). Catalysed by glutamyl-tRNA reductase: hemA (OKW85_07405).
(3) (S)-4-Amino-5-oxopentanoate <=> 5-Aminolevulinate. 5-Aminolevulinate <=> (S)-4-Amino-5-oxopentanoate (R02272, EC 5.4.3.8). Catalysed by glutamate-1-semialdehyde 2,1-aminomutase: hemL (OKW85_07385).
(4) 5-Aminolevulinate <=> Porphobilinogen. 2 5-Aminolevulinate <=> Porphobilinogen + 2 H2O (R00036, EC 4.2.1.24). Catalysed by porphobilinogen synthase: hemB (OKW85_07390).
(5) Porphobilinogen <=> Hydroxymethylbilane. 4 Porphobilinogen + H2O <=> Hydroxymethylbilane + 4 Ammonia (R00084, EC 2.5.1.61). Catalysed by hydroxymethylbilane synthase: hemC (OKW85_07400).
(6) Hydroxymethylbilane <=> Uroporphyrinogen III. Hydroxymethylbilane <=> Uroporphyrinogen III + H2O (R03165, EC 4.2.1.75). Catalysed by uroporphyrinogen III methyltransferase / synthase: cobA (OKW85_07395).
(7) Uroporphyrinogen III <=> Coproporphyrinogen III. Uroporphyrinogen III <=> Coproporphyrinogen III + 4 CO2 (R03197, EC 4.1.1.37). Catalysed by uroporphyrinogen decarboxylase: hemE (OKW85_01160).
(8) Coproporphyrinogen III <=> Protoporphyrinogen IX. Reaction R03220 or R06895. No gene is listed for this step.
(9) Protoporphyrinogen IX <=> Protoporphyrin. Protoporphyrinogen IX + 3 Oxygen <=> Protoporphyrin + 3 Hydrogen peroxide (R03222, EC 1.3.3.4). Catalysed by protoporphyrinogen/coproporphyrinogen III oxidase: hemG (OKW85_01170).
(10) Protoporphyrin <=> Heme. Protoporphyrin + Fe2+ <=> Heme + 2 H+ (R00310, EC 4.98.1.1). Catalysed by protoporphyrin/coproporphyrin ferrochelatase: hemH (OKW85_01165).

Riboflavin biosynthesis, plants and bacteria, GTP => riboflavin/FMN/FAD (module M00125, partly present)
(1) GTP <=> 2,5-Diamino-6-(5-phospho-D-ribosylamino)pyrimidin-4(3H)-one. GTP + 4 H2O <=> Formate + 2,5-Diamino-6-(5-phospho-D-ribosylamino)pyrimidin-4(3H)-one + 2 Orthophosphate (R00425, EC 3.5.4.25). Catalysed by 3,4-dihydroxy 2-butanone 4-phosphate synthase / GTP cyclohydrolase II: OKW85_04705.
(2) 2,5-Diamino-6-(5-phospho-D-ribosylamino)pyrimidin-4(3H)-one <=> 5-Amino-6-(5'-phosphoribosylamino)uracil. 2,5-Diamino-6-(5-phospho-D-ribosylamino)pyrimidin-4(3H)-one + H2O <=> 5-Amino-6-(5'-phosphoribosylamino)uracil + Ammonia (R03459, EC 3.5.4.26). Catalysed by diaminohydroxyphosphoribosylaminopyrimidine deaminase / 5-amino-6-(5-phosphoribosylamino)uracil reductase: ribD (OKW85_04695).
(3) 5-Amino-6-(5'-phosphoribosylamino)uracil <=> 5-Amino-6-(5'-phospho-D-ribitylamino)uracil. 5-Amino-6-(5'-phospho-D-ribitylamino)uracil + NADP+ <=> 5-Amino-6-(5'-phosphoribosylamino)uracil + NADPH + H+ (R03458, EC 1.1.1.193). Catalysed by diaminohydroxyphosphoribosylaminopyrimidine deaminase / 5-amino-6-(5-phosphoribosylamino)uracil reductase: ribD.
(4) 5-Amino-6-(5'-phospho-D-ribitylamino)uracil <=> 5-Amino-6-(1-D-ribitylamino)uracil. Reaction R07280. No gene is listed for this step.
(5) New starting compound: D-Ribulose 5-phosphate <=> L-3,4-Dihydroxybutan-2-one 4-phosphate. D-Ribulose 5-phosphate <=> L-3,4-Dihydroxybutan-2-one 4-phosphate + Formate (R07281, EC 4.1.99.12). Catalysed by 3,4-dihydroxy 2-butanone 4-phosphate synthase / GTP cyclohydrolase II: OKW85_04705.
(6) 5-Amino-6-(1-D-ribitylamino)uracil + L-3,4-Dihydroxybutan-2-one 4-phosphate <=> 6,7-Dimethyl-8-(D-ribityl)lumazine. 5-Amino-6-(1-D-ribitylamino)uracil + L-3,4-Dihydroxybutan-2-one 4-phosphate <=> 6,7-Dimethyl-8-(D-ribityl)lumazine + 2 H2O + Orthophosphate (R04457, EC 2.5.1.78). Catalysed by 6,7-dimethyl-8-ribityllumazine synthase: ribE (OKW85_04710).
(7) 6,7-Dimethyl-8-(D-ribityl)lumazine <=> Riboflavin. 2 6,7-Dimethyl-8-(D-ribityl)lumazine <=> Riboflavin + 5-Amino-6-(1-D-ribitylamino)uracil (R00066, EC 2.5.1.9). Catalysed by riboflavin synthase: OKW85_04700.
(8) Riboflavin <=> FMN. ATP + Riboflavin <=> ADP + FMN (R00549, EC 2.7.1.26). Catalysed by riboflavin kinase / FMN adenylyltransferase: ribF (OKW85_05540).
(9) FMN <=> FAD. ATP + FMN <=> Diphosphate + FAD (R00161, EC 2.7.7.2). Catalysed by riboflavin kinase / FMN adenylyltransferase: ribF.

Shikimate pathway, phosphoenolpyruvate + erythrose-4P => chorismate (module M00022, partly present)
(1) Phosphoenolpyruvate + D-Erythrose 4-phosphate <=> 2-Dehydro-3-deoxy-D-arabino-heptonate 7-phosphate. Phosphoenolpyruvate + D-Erythrose 4-phosphate + H2O <=> 2-Dehydro-3-deoxy-D-arabino-heptonate 7-phosphate + Orthophosphate (R01826, EC 2.5.1.54). Catalysed by 3-deoxy-7-phosphoheptulonate synthase: aroF (OKW85_08600).
(2) 2-Dehydro-3-deoxy-D-arabino-heptonate 7-phosphate <=> 3-Dehydroquinate. 2-Dehydro-3-deoxy-D-arabino-heptonate 7-phosphate <=> 3-Dehydroquinate + Orthophosphate (R03083, EC 4.2.3.4). Catalysed by 3-dehydroquinate synthase: aroB (OKW85_08605).
(3) 3-Dehydroquinate <=> 3-Dehydroshikimate. 3-Dehydroquinate <=> 3-Dehydroshikimate + H2O (R03084, EC 4.2.1.10). Catalysed by 3-dehydroquinate dehydratase I: aroD (OKW85_08640).
(4) 3-Dehydroshikimate <=> Shikimate. Reaction R02413. No gene is listed for this step.
(5) Shikimate <=> Shikimate 3-phosphate. ATP + Shikimate <=> ADP + Shikimate 3-phosphate (R02412, EC 2.7.1.71). Catalysed by shikimate kinase: OKW85_05535.
(6) Shikimate 3-phosphate <=> 5-O-(1-Carboxyvinyl)-3-phosphoshikimate. Phosphoenolpyruvate + Shikimate 3-phosphate <=> Orthophosphate + 5-O-(1-Carboxyvinyl)-3-phosphoshikimate (R03460, EC 2.5.1.19). Catalysed by 3-phosphoshikimate 1-carboxyvinyltransferase: aroA (OKW85_08610).
(7) 5-O-(1-Carboxyvinyl)-3-phosphoshikimate <=> Chorismate. 5-O-(1-Carboxyvinyl)-3-phosphoshikimate <=> Chorismate + Orthophosphate (R01714, EC 4.2.3.5). Catalysed by chorismate synthase: aroC (OKW85_08615).

C5 isoprenoid biosynthesis, non-mevalonate pathway (module M00096, partly present)
(1) D-Glyceraldehyde 3-phosphate + Pyruvate <=> 1-Deoxy-D-xylulose 5-phosphate. Reaction R05636. No gene is listed for this step.
(2) 1-Deoxy-D-xylulose 5-phosphate <=> 2-C-Methyl-D-erythritol 4-phosphate. 2-C-Methyl-D-erythritol 4-phosphate + NADP+ <=> 1-Deoxy-D-xylulose 5-phosphate + NADPH + H+ (R05688, EC 1.1.1.267). Catalysed by 1-deoxy-D-xylulose-5-phosphate reductoisomerase: OKW85_05145.
(3) 2-C-Methyl-D-erythritol 4-phosphate <=> 4-(Cytidine 5'-diphospho)-2-C-methyl-D-erythritol. 2-C-Methyl-D-erythritol 4-phosphate + CTP <=> 4-(Cytidine 5'-diphospho)-2-C-methyl-D-erythritol + Diphosphate (R05633, EC 2.7.7.60). Catalysed by 2-C-methyl-D-erythritol 4-phosphate cytidylyltransferase: OKW85_00155, OKW85_06100; 2-C-methyl-D-erythritol 4-phosphate cytidylyltransferase / 2-C-methyl-D-erythritol 2,4-cyclodiphosphate synthase: ispD (OKW85_04370).
(4) 4-(Cytidine 5'-diphospho)-2-C-methyl-D-erythritol <=> 2-Phospho-4-(cytidine 5'-diphospho)-2-C-methyl-D-erythritol. 4-(Cytidine 5'-diphospho)-2-C-methyl-D-erythritol + ATP <=> 2-Phospho-4-(cytidine 5'-diphospho)-2-C-methyl-D-erythritol + ADP (R05634, EC 2.7.1.148). Catalysed by 4-diphosphocytidyl-2-C-methyl-D-erythritol kinase: ispE (OKW85_08085).
(5) 2-Phospho-4-(cytidine 5'-diphospho)-2-C-methyl-D-erythritol <=> 2-C-Methyl-D-erythritol 2,4-cyclodiphosphate. 2-Phospho-4-(cytidine 5'-diphospho)-2-C-methyl-D-erythritol <=> 2-C-Methyl-D-erythritol 2,4-cyclodiphosphate + CMP (R05637, EC 4.6.1.12). Catalysed by 2-C-methyl-D-erythritol 4-phosphate cytidylyltransferase / 2-C-methyl-D-erythritol 2,4-cyclodiphosphate synthase: ispD.
(6) 2-C-Methyl-D-erythritol 2,4-cyclodiphosphate <=> 1-Hydroxy-2-methyl-2-butenyl 4-diphosphate. 2-C-Methyl-D-erythritol 2,4-cyclodiphosphate + 2 Reduced ferredoxin <=> 1-Hydroxy-2-methyl-2-butenyl 4-diphosphate + H2O + 2 Oxidized ferredoxin (R08689, EC 1.17.7.1). Catalysed by (E)-4-hydroxy-3-methylbut-2-enyl-diphosphate synthase: ispG (OKW85_05135). Alternatively: 1-Hydroxy-2-methyl-2-butenyl 4-diphosphate + H2O + Oxidized flavodoxin <=> 2-C-Methyl-D-erythritol 2,4-cyclodiphosphate + Reduced flavodoxin (R10859, EC 1.17.7.3). Catalysed by (E)-4-hydroxy-3-methylbut-2-enyl-diphosphate synthase: ispG.
(7) 1-Hydroxy-2-methyl-2-butenyl 4-diphosphate <=> Isopentenyl diphosphate. Reaction R05884. No gene is listed for this step.
(8) Isopentenyl diphosphate <=> Dimethylallyl diphosphate. Reaction R01123. No gene is listed for this step.

Ornithine-ammonia cycle (module M00978, partly present)
(1) Ammonia <=> L-Glutamine. ATP + L-Glutamate + Ammonia <=> ADP + Orthophosphate + L-Glutamine (R00253, EC 6.3.1.2). Catalysed by glutamine synthetase: OKW85_05015.
(2) L-Glutamine <=> Carbamoyl phosphate. Reaction R00575. No gene is listed for this step.
(3) Carbamoyl phosphate <=> L-Citrulline. Carbamoyl phosphate + L-Ornithine <=> Orthophosphate + L-Citrulline (R01398, EC 2.1.3.3). Catalysed by ornithine carbamoyltransferase: argF (OKW85_02750).
(4) L-Citrulline <=> N-(L-Arginino)succinate. ATP + L-Citrulline + L-Aspartate <=> AMP + Diphosphate + N-(L-Arginino)succinate (R01954, EC 6.3.4.5). Catalysed by argininosuccinate synthase: OKW85_08240.
(5) N-(L-Arginino)succinate <=> L-Arginine. N-(L-Arginino)succinate <=> Fumarate + L-Arginine (R01086, EC 4.3.2.1). Catalysed by argininosuccinate lyase: argH (OKW85_08235).
(6) L-Arginine <=> CO2 + Ammonia. Reaction R13308. No gene is listed for this step.

C10-C20 isoprenoid biosynthesis, bacteria (module M00364, partly present)
(1) Dimethylallyl diphosphate + Isopentenyl diphosphate <=> Geranyl diphosphate. Dimethylallyl diphosphate + Isopentenyl diphosphate <=> Diphosphate + Geranyl diphosphate (R01658, EC 2.5.1.1). Catalysed by geranylgeranyl diphosphate synthase, type II: OKW85_04860.
(2) Geranyl diphosphate + Isopentenyl diphosphate <=> trans,trans-Farnesyl diphosphate. Geranyl diphosphate + Isopentenyl diphosphate <=> Diphosphate + trans,trans-Farnesyl diphosphate (R02003, EC 2.5.1.10). Catalysed by geranylgeranyl diphosphate synthase, type II: OKW85_04860.
(3) trans,trans-Farnesyl diphosphate + Isopentenyl diphosphate <=> Geranylgeranyl diphosphate. trans,trans-Farnesyl diphosphate + Isopentenyl diphosphate <=> Diphosphate + Geranylgeranyl diphosphate (R02061, EC 2.5.1.29). Catalysed by geranylgeranyl diphosphate synthase, type II: OKW85_04860.

Pantothenate biosynthesis, valine/L-aspartate => pantothenate (module M00119, partly present)
(1) L-Valine <=> 3-Methyl-2-oxobutanoic acid. Reaction R01214 (OKW85_05780), as in step 5 of module M00019.
(2) 3-Methyl-2-oxobutanoic acid <=> 2-Dehydropantoate. Reaction R01226. No gene is listed for this step.
(3) 2-Dehydropantoate <=> (R)-Pantoate. Reaction R02472. No gene is listed for this step.
(4) New starting compound: L-Aspartate <=> beta-Alanine. L-Aspartate <=> beta-Alanine + CO2 (R00489, EC 4.1.1.11). Catalysed by aspartate 1-decarboxylase: OKW85_04810.
(5) (R)-Pantoate + beta-Alanine <=> Pantothenate. ATP + (R)-Pantoate + beta-Alanine <=> AMP + Diphosphate + Pantothenate (R02473, EC 6.3.2.1). Catalysed by pantoate--beta-alanine ligase: panC (OKW85_04805).
